One subsystem of S1SBMLmodel (MolecularBioinformatics/NAD-GSMM), a genome-scale metabolic model of Homo sapiens: 4 reactions and 4 genes.

1. ORNDC L-Ornithine --> Putrescine + CO2, EC 4.1.1.17
   H + L-Ornithine => CO2 + Putrescine  (unknownCompartment1)
   Genes: ODC1

2. PTRCOX1 Putrescine + Oxygen + H2O --> 4-Aminobutyraldehyde + Ammonia + Hydrogen peroxide, EC 1.4.3.22
   H2O + Oxygen + Putrescine => 4-Aminobutyraldehyde + Hydrogen peroxide + Ammonia  (unknownCompartment1)
   Genes: AOC1

3. r0464c MitoCore 4-Aminobutyraldehyde + NADP+ + H2O --> 4-Aminobutanoate + NADPH + H+, EC 1.2.1.3
   4-Aminobutyraldehyde + H2O + NADP => 4-Aminobutanoate + 2 H + NADPH  (unknownCompartment1)
   Genes: ALDH7A1 or ALDH9A1

4. ABUTD 4-Aminobutyraldehyde + NAD+ + H2O --> 4-Aminobutanoate + NADH + H+, EC 1.2.1.3
   4-Aminobutyraldehyde + H2O + NAD => 4-Aminobutanoate + 2 H + NADH  (unknownCompartment1)
   Genes: ALDH7A1 or ALDH9A1

Genes: ODC1, AOC1, ALDH7A1, ALDH9A1

Subsystem: Ornithine degradation (cytosolic)